AGORA2 Helicobacter pylori R038b, a genome-scale metabolic model of Helicobacter pylori R038b: subsystems with one or two reactions
Reactions are grouped by the subsystem they have in other AGORA2 strains.

Ascorbate and aldarate metabolism
1. 2-Dehydro-3-deoxy-L-arabinonate hydro-lyase (2DDPENTHL), EC 4.2.1.43
   2-Dehydro-3-deoxy-L-pentonate => 2,5-Dioxopentanoate + H2O  (cytoplasm)
   Genes: WP_000391473.1 or OUM_RS03125
2. L-Gulono-1,4-lactone lactonohydrolase (LGCN14LACH)
   L-gulono-1,4-lactone + H2O <=> L-gulonate + H+  (cytoplasm)
   Genes: WP_000173932.1

Benzoate degradation
1. 4-oxalocrotonate tautomerase (2HMCOXT), EC 5.3.2.6
   2-Hydroxymuconate <=> 4-Oxalocrotonate  (cytoplasm)
   Genes: OUM_RS07645

Butanoate metabolism
1. 2-hydroxyglutarate dehydrogenase (2HYDOGDH), EC 1.1.99.2
   2-Oxoglutarate + H+ + NADH <=> 2-hydroxyglutarate + NAD+  (cytoplasm)
   Genes: OUM_RS03380 or WP_000285081.1

Zeatin biosynthesis
1. 2-Isopentenyl-diphosphate:ATP delta2-isopentenyltransferase (2IPDPIPT)
   ATP + Dimethylallyl diphosphate + H+ <=> Isopentenyladenosine-5-triphosphate + Diphosphate  (cytoplasm)
   Genes: OUM_RS08820 or WP_000636042.1
2. 2-Isopentenyl-diphosphate:ADP delta2-isopentenyltransferase (IPDPIPT)
   ADP + Dimethylallyl diphosphate + H+ <=> Isopnetenyladenosine-5-diphosphate + Diphosphate  (cytoplasm)
   Genes: WP_000636042.1 or OUM_RS08820

Carbon fixation pathways in prokaryotes
1. 3-Hydroxypropionyl-CoA hydro-lyase (3HPCOAHL)
   3-hydroxypropanoyl-CoA(4-) <=> H2O + acryloyl-CoA(4-)  (cytoplasm)
   Genes: WP_001124106.1 or OUM_RS05280

Aminobenzoate degradation
1. 4 hydroxybenzoate carboxy lyase phenol forming (4HBZCL)
   4-hydroxybenzoate + H+ <=> CO2 + Phenol  (cytoplasm)
   Genes: WP_000226192.1
2. Acylamide aminohydrolase (BZAMAH), EC 3.5.1.4
   Benzamide + H2O => benzoate + Ammonium  (cytoplasm)
   Genes: OUM_RS04330

Plant polysaccharide degradation
1. UDP-apiose:apigenin 7-O-beta-D-glucoside 2-O-beta-D-apiofuranosyltransferase (ABGAFT)
   Apigenin 7-O-beta-D-glucoside + UDP-apiose <=> Apigenin 7-O-[beta-D-apiosyl-(1->2)-beta-D-glucoside] + H+ + UDP  (cytoplasm)
   Genes: OUM_RS04265

Steroid metabolism
1. Acetyl-CoA:cortisol O-acetyltransferase (ACCOACORAT)
   Acetyl-CoA + cortisol <=> CoA + Hydrocortisone acetate  (cytoplasm)
   Genes: WP_000886358.1

Nucleotide salvage pathway
1. Adenine Phosphoribosyltransferase (ADPT), EC 2.4.2.7, 2.4.2.8
   Adenine + 5-Phospho-alpha-D-ribose 1-diphosphate => AMP + Diphosphate  (cytoplasm)
   Genes: OUM_RS05955 or WP_001006125.1
2. Guanine Phosphoribosyltransferase (GUAPRT), EC 2.4.2.22, 2.4.2.7, 2.4.2.8
   Guanine + 5-Phospho-alpha-D-ribose 1-diphosphate => GMP + Diphosphate  (cytoplasm)
   Genes: OUM_RS06740

Atrazine degradation
1. biuret amidohydrolase (BUAMDH)
   Biuret + H2O <=> Allophanate + Ammonium  (cytoplasm)
   Genes: OUM_RS07015 or WP_001185870.1
2. Biuret amidohydrolase (BURTADH)
   Biuret + H2O + H+ <=> CO2 + Ammonium + Urea  (cytoplasm)
   Genes: WP_001185870.1 or OUM_RS07015

Transport, extracellular
1. Benzamide diffusion extracellular to periplasm (BZAMtex)
   Benzamide [extracellular] <=> Benzamide [periplasm]

C5-branched dibasic acid metabolism
1. (3S)-citryl-CoA oxaloacetate-lyase (acetyl-CoA-forming) (CCOAOAAL)
   (3S)-Citryl-CoA <=> Acetyl-CoA + H+ + Oxaloacetate  (cytoplasm)
   Genes: WP_000208856.1 or OUM_RS04325

Drug metabolism
1. Cytochrome Cbb3 oxidase (Ubiquinol), periplasmatic (CCOuqpp)
   4 H+ [cytoplasm] + 0.5 O2 [cytoplasm] + Ubiquinol-8 [cytoplasm] => H2O [cytoplasm] + 4 H+ [periplasm] + Ubiquinone-8 [cytoplasm]

Oxidative phosphorylation
1. Cytochrome c peroxidase (CCP), EC 1.11.1.5
   2 Ferrocytochrome C + Hydrogen peroxide + 2 H+ => 2 Ferricytochrome c + 2 H2O  (cytoplasm)
   Genes: WP_000881276.1
2. Inorganic Diphosphatase (PPA), EC 3.6.1.1
   H2O + Diphosphate => H+ + 2 phosphate  (cytoplasm)
   Genes: OUM_RS06205 or WP_001047384.1

Squalene and cholesterol synthesis
1. Diphosphomevalonate Decarboxylase, Cytosol (DPMVDc)
   (R)-5-Diphosphomevalonate + ATP => ADP + CO2 + Isopentenyl diphosphate + phosphate  (cytoplasm)
   Genes: WP_001914629.1
2. (2E,6E)-farnesyl-diphosphate diphosphate-lyase(alpha-farnesene-forming) (FDPDPL)
   Farnesyl diphosphate <=> alpha-Farnesene + Diphosphate  (cytoplasm)
   Genes: WP_001094003.1 or OUM_RS06420

tRNA Charging
1. glutamyl-tRNA reductase (GLUTRR), EC 1.2.1.70
   L-Glutamyl-tRNA(Glu) + H+ + NADPH => L-Glutamate 1-semialdehyde + NADP+ + tRNA (Glu)  (cytoplasm)
   Genes: OUM_RS04060 or WP_000418371.1
2. Glutamyl-tRNA synthetase (GLUTRS), EC 6.1.1.17
   ATP + L-glutamate + tRNA (Glu) => AMP + L-Glutamyl-tRNA(Glu) + Diphosphate  (cytoplasm)
   Genes: OUM_RS05115

Glyoxylate and dicarboxylate metabolism
1. Glycolate oxidase (GLYCTO1), EC 1.1.3.15
   glycolate + O2 => glyoxylate + Hydrogen peroxide  (cytoplasm)
   Genes: OUM_RS05790
2. (S)-2-Hydroxy-acid:oxygen 2-oxidoreductase (HAOR)
   O2 + (S)-2-Hydroxy acid <=> 2-Oxocarboxylate + Hydrogen peroxide  (cytoplasm)
   Genes: OUM_RS05790

Geraniol degradation
1. geranial:NAD+ oxidoreductase (GRNLOR)
   H2O + NAD+ + trans-Citral <=> Geranic acid + 2 H+ + NADH  (cytoplasm)
   Genes: OUM_RS08565 or WP_000860799.1

Sphingolipid metabolism
1. Sphingomyelin Phosphodiesterase (HMR_0795), EC 3.1.4.12
   H2O + sphingomyelin betaine => choline phosphate(1-) + N-acylsphingosine + H+  (cytoplasm)
   Genes: OUM_RS03420

Selenoamino acid metabolism
1. Cystathionine Gamma-Lyase (HMR_7137), EC 4.4.1.1
   H2O + selenomethionine <=> 2-Oxobutanoate + Methaneselenol + Ammonium  (cytoplasm)
   Genes: 1145115.3.176.peg
2. Selanocystathionine Beta-Synthase (SELCYSTS), EC 4.2.1.22
   Selenohomocysteine + L-serine => H2O + Selenocystathionine  (cytoplasm)
   Genes: OUM_RS03435

Histidine metabolism
1. iad[c] amidohydrolase (INHINDH), EC 3.5.1.4
   H2O + Indole-3-acetamide => indole-3-acetate + Ammonium  (cytoplasm)
   Genes: OUM_RS04330
2. Imidazolonepropionase (IZPN), EC 3.5.2.7
   4-Imidazolone-5-propanoate + H2O => N-Formimidoyl-L-glutamate + H+  (cytoplasm)
   Genes: WP_000604438.1 or OUM_RS02565

Taurine and hypotaurine metabolism
1. 3-Sulfoalanine Carboxy-Lyase (LCYSTCBOXL), EC 4.1.1.15, 4.1.1.29
   L-cysteate(1-) + H+ => CO2 + Taurine  (cytoplasm)
   Genes: OUM_RS05640 or WP_001158600.1
2. L-arginine:taurine amidinotransferase (TAUAT)
   L-arginine + Taurine <=> Ornithine + Taurocyamine  (cytoplasm)
   Genes: OUM_RS10045 or WP_001155151.1

Histone phosphorylation
1. [Protein]-L-serine epimerase (LSERE)
   Protein serine <=> [Protein]-D-serine  (cytoplasm)
   Genes: WP_000690317.1 or OUM_RS05845

Limonene and pinene degradation
1. cis-2-Methyl-5-isopropylhexa-2,5-dienal dehydrogenase (MIPHDDH)
   cis-2-Methyl-5-isopropylhexa-2,5-dienal + H2O + NAD+ <=> cis-2-Methyl-5-isopropylhexa-2,5-dienoic acid + 2 H+ + NADH  (cytoplasm)
   Genes: OUM_RS08565 or WP_000860799.1
2. trans-2-Methyl-5-isopropylhexa-2,5-dienal dehydrogenase (TMIPHDH)
   H2O + NAD+ + trans-2-Methyl-5-isopropylhexa-2,5-dienal <=> 2 H+ + NADH + trans-2-Methyl-5-isopropylhexa-2,5-dienoic acid  (cytoplasm)
   Genes: OUM_RS08565 or WP_000860799.1

Naphthalene degradation
1. Spore photoproduct lyase (EC 4.1.99.-) (NP2MSUCCS)
   2-Methylnaphthalene + Fumarate => Naphthyl-2-methyl-succinic acid  (cytoplasm)
   Genes: WP_000601452.1

Cyanoamino acid metabolism
1. (Z)-phenylacetaldehyde-oxime hydro-lyase (PACALDOHL)
   (Z)-Phenylacetaldehyde oxime <=> Benzyl cyanide + H2O  (cytoplasm)
   Genes: OUM_RS07730 or WP_000917982.1

Vitamin A metabolism
1. Retinol Dehydrogenase (All-Trans) (RDH1), EC 1.1.1.1, 1.1.1.105
   NAD+ + All-trans-Retinol <=> H+ + NADH + All-trans-Retinal  (cytoplasm)
   Genes: OUM_RS05260
2. Retinol Isomerase (11-Cis) (RETI1), EC 5.2.1.7
   All-trans-Retinol <=> 11-cis-retinol  (cytoplasm)
   Genes: WP_000161041.1

Starch and sucrose metabolism
1. Sucrose:sucrose 1F-beta-D-fructosyltransferase (S1FBFRCTSLT)
   2 Sucrose <=> 1F-beta-D-Fructosylsucrose + D-glucose  (cytoplasm)
   Genes: WP_000559479.1

Isoquinoline alkaloid biosynthesis
1. S-Adenosyl-L-methionine:unsaturated-phospholipid methyltransferase (SALMMT)
   S-Adenosyl-L-methionine + Phospholipid olefinic fatty acid <=> S-Adenosyl-L-homocysteine + H+ + Phospholipid methylene fatty acid  (cytoplasm)
   Genes: OUM_RS09985

Others
1. Peptide-methionine thioredoxin-disulfide S-oxidoreductase (TRDOXOX)
   H2O + Peptide-L-methionine + Oxidized thioredoxin <=> Peptide-L-methionine (R)-S-oxide + Reduced thioredoxin  (cytoplasm)
   Genes: OUM_RS03980 or WP_000866582.1

Bile acid synthesis
1. Alcohol Dehydrogenase Bile Acid Biosynthesis (r0739)
   NAD+ + 5beta-cholestane-3alpha,7alpha,26-triol <=> H+ + NADH + 3alpha,7alpha-dihydroxy-5beta-cholestan-26-al  (cytoplasm)
   Genes: OUM_RS05260